One subsystem of SRR9205618.asm1 (Gibbons-Lab/2021_microbiome_course_data), a genome-scale metabolic model of an organism or community that the file does not name: 7 reactions and 4 genes.
The model file names no subsystems; reactions are grouped by the subsystem or pathway that their identifiers have in BiGG, VMH, KEGG or MetaCyc, so a group may be only a fragment of its pathway.

- D-Glucarate [extracellular space] <=> D-Glucarate [cytosol]. Transport by Glut-5 Transporter into Extracellular Space, no gene assigned.
- Sn-Glycero-3-phosphocholine + H2O => Choline + Glycerol 3-phosphate + H+ in the extracellular space. Glycerophosphodiester phosphodiesterase (Glycerophosphocholine), encoded by k141_0_171 or k141_64_16.
- Glycerophosphoglycerol + H2O => Glycerol 3-phosphate + Glycerol + H+ in the extracellular space. Glycerophosphodiester phosphodiesterase (Glycerophosphoethanolamine), encoded by k141_0_171 or k141_64_16.
- Glycerophosphoserine + H2O => Glycerol 3-phosphate + H+ + L-Serine in the extracellular space. Glycerophosphodiester phosphodiesterase (Glycerophosphoserine), encoded by k141_0_171 or k141_64_16.
- Glycerophosphoglycerol [extracellular space] + H2O [cytosol] => Glycerol 3-phosphate [cytosol] + Glycerol [cytosol] + H+ [cytosol]. Glycerophosphodiester phosphodiesterase (Glycerophosphoglycerol), encoded by k141_0_171 or k141_64_16.
- ATP + Glycerol => ADP + Glycerol 3-phosphate + H+ in the cytosol. Glycerol kinase (reversible), encoded by k141_64_76.
- H2O + Nicotinamide adenine dinucleotide <=> AMP + NMN + 2 H+ in the cytosol. NAD diphosphatase, peroxisomal, encoded by k141_36_160.

Subsystem: Lipid Metabolism